Path2Models BMID000000140801: Arginine and proline metabolism
Organism: Nitratiruptor sp. (strain SB155-2)
38 reactions and 45 genes.
The model assigns no subsystems; reactions are grouped by the KEGG pathway of their KEGG reaction, so a group may be only a fragment of its pathway. Arrows are two-way because the pipeline did not curate directions.

1. 2-(Nomega-L-arginino)succinate arginine-lyase (fumarate-forming) (MNXR782_i), EC 4.3.2.1
   L-argininium(1+) + fumarate(2-) <=> (N(omega)-L-arginino)succinate(1-)  (intracellular)
   Genes: NIS_0657 or MetaCyc_GHA5_690_MONOMER

2. L-Citrulline:L-aspartate ligase (AMP-forming) (MNXR783_i), EC 6.3.4.5
   H(+) + diphosphate(3-) + AMP + (N(omega)-L-arginino)succinate(1-) <=> L-citrulline zwitterion + ATP + L-aspartate(1-)  (intracellular)
   Genes: NIS_0998 or MetaCyc_GHA5_1037_MONOMER

3. Carbamoyl-phosphate:L-ornithine carbamoyltransferase (MNXR3940_i), EC 2.1.3.3
   H(+) + L-citrulline zwitterion + phosphate <=> L-ornithinium(1+) + carbamoyl phosphate(2-)  (intracellular)
   Genes: NIS_0361 or MetaCyc_GHA5_381_MONOMER

4. N2-Acetyl-L-ornithine:L-glutamate N-acetyltransferase (MNXR33559_i), EC 2.3.1.35
   L-ornithinium(1+) + N-acetyl-L-glutamate(2-) <=> N(2)-acetyl-L-ornithine zwitterion + L-glutamate  (intracellular)
   Genes: NIS_0318 or MetaCyc_GHA5_338_MONOMER

5. N2-Acetyl-L-ornithine:2-oxoglutarate aminotransferase (MNXR30610_i), EC 2.6.1.11
   2-oxoglutarate + N(2)-acetyl-L-ornithine zwitterion <=> 2-acetamido-5-oxopentanoate + L-glutamate  (intracellular)
   Genes: NIS_1065 or MetaCyc_GHA5_1104_MONOMER

6. N-acetyl-L-glutamate-5-semialdehyde:NADP+ 5-oxidoreductase (phosphrylating) (MNXR571_i), EC 1.2.1.38
   H(+) + N-acetyl-L-gamma-glutamyl phosphate(3-) + NADPH <=> 2-acetamido-5-oxopentanoate + NADP(+) + phosphate  (intracellular)
   Genes: NIS_1312 or MetaCyc_GHA5_1356_MONOMER

7. L-Proline:NADP+ 5-oxidoreductase (MNXR55820_i), EC 1.5.1.2
   2 H(+) + (S)-1-pyrroline-5-carboxylate + NADPH <=> L-proline + NADP(+)  (intracellular)
   Genes: NIS_1350 or MetaCyc_GHA5_1395_MONOMER

8. trans-4-Hydroxy-L-proline:NADP+ 5-oxidoreductase (MNXR3012_i), EC 1.5.1.12, 1.5.1.2
   H(+) + H(+) + NADPH + 1-pyrroline-3-hydroxy-5-carboxylate <=> NADP(+) + trans-4-hydroxy-L-proline zwitterion  (intracellular)
   Genes: NIS_1350

9. trans-4-Hydroxy-L-proline:NAD+ 5-oxidoreductase (MNXR3011_i), EC 1.5.1.12, 1.5.1.2
   H(+) + H(+) + NADH(2-) + 1-pyrroline-3-hydroxy-5-carboxylate <=> NAD(+) + trans-4-hydroxy-L-proline zwitterion  (intracellular)
   Genes: NIS_1350

10. trans-4-Hydroxy-L-proline:(acceptor) oxidoreductase (MNXR59472_i), EC 1.5.-.-, 1.5.1.12, 1.5.99.8
   H(+) + FADH2 + 1-pyrroline-3-hydroxy-5-carboxylate <=> trans-4-hydroxy-L-proline zwitterion + FAD  (intracellular)
   Genes: NIS_1350

11. L-glutamate:NAD+ oxidoreductase (deaminating) (MNXR32818_i), EC 1.4.1.2, 1.4.1.3, 1.4.1.4
   H2O + NAD(+) + L-glutamate <=> H(+) + NADH(2-) + NH4(+) + 2-oxoglutarate  (intracellular)
   Genes: NIS_1634 or NIS_0815 or NIS_1200 or NIS_1201

12. L-erythro-4-hydroxyglutamate:2-oxoglutarate aminotransferase (MNXR59766_i), EC 2.6.1.1, 2.6.1.23
   2-oxoglutarate + 4-hydroxy-L-glutamate(1-) <=> L-glutamate + D-4-hydroxy-2-oxoglutarate  (intracellular)
   Genes: NIS_0815

13. D-4-Hydroxy-2-oxoglutarate glyoxylate-lyase (MNXR56317_i), EC 4.1.1.3, 4.1.2.14, 4.1.3.16
   pyruvate + glyoxylate <=> D-4-hydroxy-2-oxoglutarate  (intracellular)
   Genes: NIS_1302 or NIS_1304

14. D-Aspartate:2-oxoglutarate aminotransferase (MNXR59767_i), EC 2.6.1.21
   4-hydroxy-L-glutamate(1-) + oxaloacetate <=> D-4-hydroxy-2-oxoglutarate + D-aspartate(1-)  (intracellular)
   Genes: NIS_0815

15. L-Glutamate:ammonia ligase (ADP-forming) (MNXR32767_i), EC 6.3.1.2
   H(+) + L-glutamine zwitterion + ADP + phosphate <=> NH4(+) + ATP + L-glutamate  (intracellular)
   Genes: NIS_1519 or MetaCyc_GHA5_1564_MONOMER

16. acetyl-CoA:L-glutamate N-acetyltransferase (MNXR30582_i), EC 2.1.4.1, 2.3.1.1
   H(+) + CoA + N-acetyl-L-glutamate(2-) <=> acetyl-CoA(4-) + L-glutamate  (intracellular)
   Genes: NIS_0318 or NIS_0782 or MetaCyc_GHA5_338_MONOMER

17. ATP:L-glutamate 5-phosphotransferase (MNXR32778_i), EC 2.7.2.11
   ATP + L-glutamate <=> L-gamma-glutamyl phosphate(2-) + ADP  (intracellular)
   Genes: NIS_1231 or MetaCyc_GHA5_1270_MONOMER

18. L-glutamate-5-semialdehyde:NADP+ 5-oxidoreductase (phosphorylating) (MNXR2454_i), EC 1.2.1.41
   H(+) + L-gamma-glutamyl phosphate(2-) + NADPH <=> L-glutamic 5-semialdehyde zwitterion + NADP(+) + phosphate  (intracellular)
   Genes: NIS_0861 or MetaCyc_GHA5_900_MONOMER

19. R03314 (MNXR2453_i)
   H(+) + H2O + (S)-1-pyrroline-5-carboxylate <=> L-glutamic 5-semialdehyde zwitterion  (intracellular)

20. L-Glutamate:NADP+ oxidoreductase (deaminating) (MNXR33333_i), EC 1.4.1.13, 1.4.1.2, 1.4.1.3, 1.4.1.4
   H2O + NADP(+) + L-glutamate <=> H(+) + NH4(+) + 2-oxoglutarate + NADPH  (intracellular)
   Genes: NIS_0815 or NIS_1200 or NIS_1201 or NIS_1634 or MetaCyc_GHA5_1239_MONOMER or MetaCyc_GHA5_1240_MONOMER

21. N2-succinyl-L-ornithine:2-oxoglutarate 5-aminotransferase (MNXR32423_i), EC 2.6.1.81
   N(2)-succinyl-L-ornithinate(1-) + 2-oxoglutarate <=> N-succinyl-L-glutamic 5-semialdehyde(2-) + L-glutamate  (intracellular)
   Genes: MetaCyc_GHA5_1104_MONOMER

22. L-Glutamine amidohydrolase (MNXR32746_i), EC 1.4.1.13, 1.4.7.1, 3.5.1.2, 3.5.1.38, 4.3.3.6, 6.3.5.4, 6.3.5.5
   H2O + L-glutamine zwitterion <=> NH4(+) + L-glutamate  (intracellular)
   Genes: NIS_1519 or MetaCyc_GHA5_573_MONOMER or MetaCyc_GHA5_1239_MONOMER or MetaCyc_GHA5_1240_MONOMER or MetaCyc_GHA5_1486_MONOMER or MetaCyc_GHA5_1668_MONOMER

23. N-succinyl-L-glutamate amidohydrolase (MNXR32394_i), EC 3.5.1.96
   succinate(2-) + L-glutamate <=> N-(3-carboxylatopropanoyl)-L-glutamate(3-) + H2O  (intracellular)

24. N-succinyl-L-glutamate 5-semialdehyde:NAD+ oxidoreductase (MNXR4831_i), EC 1.2.1.71
   2 H(+) + NADH(2-) + N-(3-carboxylatopropanoyl)-L-glutamate(3-) <=> N-succinyl-L-glutamic 5-semialdehyde(2-) + H2O + NAD(+)  (intracellular)
   Genes: MetaCyc_GHA5_1586_MONOMER

25. L-Proline:NAD+ 5-oxidoreductase (MNXR4062_i), EC 1.5.1.2, 1.5.99.8
   H(+) + H(+) + NADH(2-) + (S)-1-pyrroline-5-carboxylate <=> L-proline + NAD(+)  (intracellular)
   Genes: NIS_1350

26. N4-Acetylaminobutanal:NAD+ oxidoreductase (MNXR3689_i), EC 1.2.1.3
   2 H(+) + NADH(2-) + 4-acetamidobutanoate <=> 4-acetamidobutanal + H2O + NAD(+)  (intracellular)
   Genes: MetaCyc_GHA5_1586_MONOMER

27. L-proline:(acceptor) oxidoreductase (MNXR56693_i), EC 1.5.99.8
   H(+) + AH2 + (S)-1-pyrroline-5-carboxylate <=> L-proline + an oxidized electron acceptor  (intracellular)
   Genes: NIS_1350

28. N-Carbamoylputrescine amidohydrolase (MNXR6619_i), EC 3.5.1.53
   2 H(+) + N-carbamoylputrescinium(1+) + H2O <=> putrescine + CO(2) + NH4(+)  (intracellular)
   Genes: NIS_0347

29. S-adenosyl-L-methionine carboxy-lyase [(5-deoxy-5-adenosyl)(3-aminopropyl)methylsulfonium-forming] (MNXR484_i), EC 4.1.1.50
   H(+) + S-adenosyl-L-methionine <=> CO(2) + S-adenosylmethioninaminium  (intracellular)
   Genes: NIS_1526 or MetaCyc_GHA5_1571_MONOMER

30. S-adenosylmethioninamine:putrescine 3-aminopropyltransferase (MNXR4892_i), EC 2.5.1.16
   H(+) + spermidine(3+) + 5'-S-methyl-5'-thioadenosine <=> putrescine + S-adenosylmethioninaminium  (intracellular)
   Genes: NIS_0100 or MetaCyc_GHA5_100_MONOMER

31. S-adenosylmethioninamine:spermidine 3-aminopropyltransferase (MNXR4895_i), EC 2.5.1.16, 2.5.1.22
   H(+) + 5'-S-methyl-5'-thioadenosine + spermine(4+) <=> spermidine(3+) + S-adenosylmethioninaminium  (intracellular)
   Genes: NIS_0100

32. carboxyspermidine carboxy-lyase (spermidine-forming) (MNXR61034_i), EC 4.1.1.-, 4.1.1.96
   H(+) + carboxyspermidine <=> spermidine(3+) + CO(2)  (intracellular)
   Genes: NIS_1297

33. L-arginine carboxy-lyase (agmatine-forming) (MNXR778_i), EC 4.1.1.19
   H(+) + L-argininium(1+) <=> CO(2) + agmatinium(2+)  (intracellular)
   Genes: NIS_0817 or MetaCyc_GHA5_854_MONOMER

34. carboxynorspermidine carboxy-lyase (norspermidine-forming) (MNXR61035_i), EC 4.1.1.-, 4.1.1.96
   H(+) + carboxynorspermidine <=> CO(2) + bis(3-azaniumylpropyl)azanium  (intracellular)
   Genes: NIS_1297 or MetaCyc_GHA5_1341_MONOMER

35. N2-succinyl-L-arginine iminohydrolase (decarboxylating) (MNXR4763_i), EC 2.6.1.69, 3.5.3.23
   2 H(+) + N(2)-(3-carboxylatopropionyl)-L-arginine(1-) + 2 H2O <=> N(2)-succinyl-L-ornithinate(1-) + CO(2) + 2 NH4(+)  (intracellular)

36. ATP:carbamate phosphotransferase (MNXR1064_i), EC 2.7.2.2
   2 H(+) + carbamoyl phosphate(2-) + ADP <=> CO(2) + NH4(+) + ATP  (intracellular)

37. N2-Acetyl-L-ornithine amidohydrolase (MNXR437_i), EC 3.5.1.14, 3.5.1.16
   H2O + N(2)-acetyl-L-ornithine zwitterion <=> L-ornithinium(1+) + acetate  (intracellular)
   Genes: NIS_0318 or MetaCyc_GHA5_286_MONOMER

38. ATP:N-acetyl-L-glutamate 5-phosphotransferase (MNXR382_i), EC 2.7.2.8
   ATP + N-acetyl-L-glutamate(2-) <=> N-acetyl-L-gamma-glutamyl phosphate(3-) + ADP  (intracellular)
   Genes: NIS_1042 or MetaCyc_GHA5_1081_MONOMER